Cardiolipin Biosynthesis CL(14:0/i-16:0/i-16:0/i-21:0) (SMP0278112)

Organism: Mus musculus
Category: Metabolite Pathway / Metabolic

Summary
Cardiolipin (CL) is an important component of the inner mitochondrial membrane where it constitutes about 20% of the total lipid composition. It is essential for the optimal function of numerous enzymes that are involved in mitochondrial energy metabolism (Wikipedia). Cardiolipin biosynthesis occurs mainly in the mitochondria, but there also exists an alternative synthesis route for CDP-diacylglycerol that takes place in the endoplasmic reticulum. This second route may supplement this pathway. All membrane-localized enzymes are coloured dark green in the image. First, dihydroxyacetone phosphate (or glycerone phosphate) from glycolysis is used by the cytosolic enzyme glycerol-3-phosphate dehydrogenase [NAD(+)] to synthesize sn-glycerol 3-phosphate. Second, the mitochondrial outer membrane enzyme glycerol-3-phosphate acyltransferase esterifies an acyl-group to the sn-1 position of sn-glycerol 3-phosphate to form 1-acyl-sn-glycerol 3-phosphate (lysophosphatidic acid or LPA). Third, the enzyme 1-acyl-sn-glycerol-3-phosphate acyltransferase converts LPA into phosphatidic acid (PA or 1,2-diacyl-sn-glycerol 3-phosphate) by esterifying an acyl-group to the sn-2 position of the glycerol backbone. PA is then transferred to the inner mitochondrial membrane to continue cardiolipin synthesis. Fourth, magnesium-dependent phosphatidate cytidylyltransferase catalyzes the conversion of PA into CDP-diacylglycerol. Fifth, CDP-diacylglycerol--glycerol-3-phosphate 3-phosphatidyltransferase synthesizes phosphatidylglycerophosphate (PGP). Sixth, phosphatidylglycerophosphatase and protein-tyrosine phosphatase dephosphorylates PGP to form phosphatidylglycerol (PG). Last, cardiolipin synthase catalyzes the synthesis of cardiolipin by transferring a phosphatidyl group from a second CDP-diacylglycerol to PG. It requires a divalent metal cation cofactor.

References
PMID 3027100, PMID 3755721, PMID 3015943, PMID 1721057, PMID 16682971, PMID 16141072